A KEGG organism pathway
Organism: Pectinophora gossypiella (pink bollworm) (Eukaryotes > Animals > Insects > Lepidoptera) (part 7 of 9)
The steps and any description are KEGG's general ones. This genome's genes are matched to them by orthology.

[Further reactions]
1-Phosphatidyl-D-myo-inositol <=> 1-Phosphatidyl-1D-myo-inositol 4-phosphate. 1-Phosphatidyl-1D-myo-inositol 4-phosphate + H2O <=> 1-Phosphatidyl-D-myo-inositol + Orthophosphate (R11680, EC 3.1.3.-). Catalysed by phosphatidylinositol 4-phosphatase: Sac1 (126376538); phosphatidylinositol 4-phosphatase: sp3 (126376996).
1-Phosphatidyl-1D-myo-inositol 4-phosphate <=> 1-Phosphatidyl-D-myo-inositol 4,5-bisphosphate. 1-Phosphatidyl-D-myo-inositol 4,5-bisphosphate + H2O <=> 1-Phosphatidyl-1D-myo-inositol 4-phosphate + Orthophosphate (R04404, EC 3.1.3.36). Catalysed by inositol polyphosphate 5-phosphatase INPP5B/F: Ocrl (126370136); inositol polyphosphate 5-phosphatase INPP5E: INPP5E (126368879); synaptojanin: Synj (126368557).
1-Phosphatidyl-1D-myo-inositol 4-phosphate <=> 1-Phosphatidyl-1D-myo-inositol 3,4-bisphosphate. ATP + 1-Phosphatidyl-1D-myo-inositol 4-phosphate <=> ADP + 1-Phosphatidyl-1D-myo-inositol 3,4-bisphosphate (R05795, EC 2.7.1.154). Catalysed by phosphatidylinositol-4-phosphate 3-kinase: Pi3K68D.
1-Phosphatidyl-1D-myo-inositol 3,4-bisphosphate <=> 1-Phosphatidyl-1D-myo-inositol 3-phosphate. 1-Phosphatidyl-1D-myo-inositol 3,4-bisphosphate + H2O <=> 1-Phosphatidyl-1D-myo-inositol 3-phosphate + Orthophosphate (R07299, EC 3.1.3.66). Catalysed by inositol polyphosphate-4-phosphatase: 126380068.
(GlcN)1 (Ino(acyl)-P)1 (Man)3 (EtN)1 (P)1 <=> (GlcN)1 (Ino(acyl)-P)1 (Man)4 (EtN)1 (P)1. Dolichyl phosphate D-mannose + G00149 <=> Dolichyl phosphate + G00140 (R07129, EC 2.4.1.-). Catalysed by GPI mannosyltransferase 4: PIG-Z (126378201).
(GlcN)1 (Ino(acyl)-P)1 (Man)4 (EtN)1 (P)1 <=> (GlcN)1 (Ino(acyl)-P)1 (Man)4 (EtN)2 (P)2. Phosphatidylethanolamine + G00140 <=> 1,2-Diacyl-sn-glycerol + G00141 (R05923, EC 2.7.-.-). Catalysed by GPI ethanolamine phosphate transferase 2/3 subunit F: PIG-F; GPI ethanolamine phosphate transferase 3 subunit O: PIG-O.
(GlcN)1 (Ino(acyl)-P)1 (Man)4 (EtN)2 (P)2 <=> (GlcN)1 (Ino(acyl)-P)1 (Man)4 (EtN)3 (P)3. Phosphatidylethanolamine + G00141 <=> 1,2-Diacyl-sn-glycerol + G00151 (R05924, EC 2.7.-.-). Catalysed by GPI ethanolamine phosphate transferase 2/3 subunit F: PIG-F; ethanolamine phosphate transferase 2 subunit G: PIG-G.
2-Polyprenyl-6-methoxyphenol <=> 2-Polyprenyl-6-methoxy-1,4-benzoquinone. 2-Polyprenyl-6-methoxyphenol + Oxygen <=> 2-Polyprenyl-6-methoxy-1,4-benzoquinone + H2O (R08773, EC 1.14.13.-). Catalysed by 4-hydroxy-3-polyprenylbenzoate 5-hydroxylase / 2-methoxy-6-polyprenylphenol 4-hydroxylase: Coq6.
2-Polyprenyl-6-methoxy-1,4-benzoquinone <=> 2-Polyprenyl-3-methyl-6-methoxy-1,4-benzoquinone. 2-Polyprenyl-6-methoxy-1,4-benzoquinone + S-Adenosyl-L-methionine <=> 2-Polyprenyl-3-methyl-6-methoxy-1,4-benzoquinone + S-Adenosyl-L-homocysteine (R08774). Catalysed by 2-methoxy-6-polyprenyl-1,4-benzoquinol methylase: Coq5.
2-Polyprenyl-3-methyl-6-methoxy-1,4-benzoquinone <=> 2-Polyprenyl-3-methyl-5-hydroxy-6-methoxy-1,4-benzoquinone. 2-Polyprenyl-3-methyl-6-methoxy-1,4-benzoquinone + Reduced acceptor + Oxygen <=> 2-Polyprenyl-3-methyl-5-hydroxy-6-methoxy-1,4-benzoquinone + Acceptor + H2O (R08775, EC 1.14.13.-). Catalysed by 3-demethoxyubiquinol 3-hydroxylase: Coq7.
L-Homocysteine <=> L-Methionine. S-Methyl-L-methionine + L-Homocysteine <=> 2 L-Methionine (R11063, EC 2.1.1.10). Catalysed by homocysteine S-methyltransferase: 126368386.
Sucrose <=> D-Glucose + D-Fructose. Sucrose + H2O <=> D-Fructose + D-Glucose (R00801, EC 3.2.1.20, 3.2.1.26). Catalysed by alpha-glucosidase: 126367040, 126370005, 126370295, 126380591, 126380668, 126380831; beta-fructofuranosidase: 126366274, 126366275; lysosomal alpha-glucosidase: 126370529.
alpha,alpha-Trehalose <=> D-Glucose. alpha,alpha-Trehalose + H2O <=> 2 D-Glucose (R00010, EC 3.2.1.28). Catalysed by alpha,alpha-trehalase: Treh-2 (126377850).
UDP-glucose <=> alpha,alpha'-Trehalose 6-phosphate. UDP-glucose + alpha-D-Glucose 6-phosphate <=> UDP + alpha,alpha'-Trehalose 6-phosphate (R02737, EC 2.4.1.15). Catalysed by trehalose 6-phosphate synthase/phosphatase: Tps1 (126368002).
alpha,alpha'-Trehalose 6-phosphate <=> alpha,alpha-Trehalose. alpha,alpha'-Trehalose 6-phosphate + H2O <=> alpha,alpha-Trehalose + Orthophosphate (R02778, EC 3.1.3.12). Catalysed by trehalose 6-phosphate synthase/phosphatase: Tps1.
UDP-glucuronate <=> D-Glucuronate. UDP-glucuronate + H2O <=> UDP + D-Glucuronate (R08615, EC 2.4.1.17). Catalysed by glucuronosyltransferase: 126367472, 126367477, UGT46A2, 126372081, 126372264, UGT44A1, 126373134, UGT47A1, Ugt2, 126377355, 126377363, 126378893, 126380325, 126380326, 126380327, 126380328, 126380329.
D-Glucuronolactone <=> D-Glucarate. D-Glucuronolactone + NAD+ + 2 H2O <=> D-Glucarate + NADH + H+ (R02957, EC 1.2.1.3). Catalysed by aldehyde dehydrogenase (NAD+): 126368427, 126368428, Aldh; aldehyde dehydrogenase family 7 member A1: Aldh7A1.
L-Arabitol <=> L-Arabinose. L-Arabitol + NAD+ <=> L-Arabinose + NADH + H+ (R01758, EC 1.1.1.21). Catalysed by aldehyde reductase: 126368961, 126378788, 126378951.
L-Arabitol <=> L-Arabinose. L-Arabitol + NADP+ <=> L-Arabinose + NADPH + H+ (R01759, EC 1.1.1.21). Catalysed by aldehyde reductase: 126368961, 126378788, 126378951.
(GlcNAc)3 (Man)3 (Asn)1 <=> (GlcNAc)3 (LFuc)1 (Man)3 (Asn)1. GDP-L-fucose + G00014 <=> GDP + G10770 (R09319, EC 2.4.1.68). Catalysed by glycoprotein 6-alpha-L-fucosyltransferase: FucT6.
(Gal)1 (GlcNAc)3 (LFuc)1 (Man)3 (Asn)1 <=> (Gal)1 (GlcNAc)2 (LFuc)1 (Man)3 (Asn)1. G13057 + H2O <=> N-Acetyl-D-glucosamine + G13058 (R09323, EC 3.2.1.52). Catalysed by hexosaminidase: 126369239, 126378872.
(Gal)1 (GlcNAc)2 (LFuc)1 (Man)3 (Asn)1 <=> (Gal)1 (GlcNAc)2 (LFuc)2 (Man)3 (Asn)1. GDP-L-fucose + G13058 <=> GDP + G13059 (R09324, EC 2.4.1.-). Catalysed by alpha-1,3-fucosyltransferase: 126368665, 126370804, 126375080, 126375081, 126375506, 126375516, 126375576, 126375799, 126375800, 126375801, 126375802, 126380280.
(GlcNAc)3 (LFuc)1 (Man)3 (Asn)1 <=> (GlcNAc)3 (LFuc)2 (Man)3. GDP-L-fucose + G10770 <=> GDP + G05477 (R11318, EC 2.4.1.214). Catalysed by glycoprotein 3-alpha-L-fucosyltransferase: 126380645.
(GlcNAc)3 (LFuc)2 (Man)3 <=> (GlcNAc)2 (LFuc)2 (Man)3 (Asn)1. G05477 + H2O <=> G10920 + N-Acetyl-D-glucosamine (R11317, EC 3.2.1.52). Catalysed by beta-hexosaminidase Fdl: FDL (126374331), 126374345, 126377990.
(GlcNAc)4 (Man)3 (Xyl)1 (Asn)1 <=> (GlcNAc)4 (LFuc)1 (Man)3 (Xyl)1 (Asn)1. GDP-L-fucose + G00179 <=> GDP + G13056 (R09318, EC 2.4.1.214). Catalysed by glycoprotein 3-alpha-L-fucosyltransferase: 126380645.
Indole-3-acetaldehyde <=> Indole-3-acetate. Indole-3-acetaldehyde + NAD+ + H2O <=> Indole-3-acetate + NADH + H+ (R02678, EC 1.2.1.3). Catalysed by aldehyde dehydrogenase (NAD+): 126368427, 126368428, Aldh; aldehyde dehydrogenase family 7 member A1: Aldh7A1.
3,4-Dihydroxy-L-phenylalanine <=> 3,4-Dihydroxyphenylacetaldehyde. 3,4-Dihydroxy-L-phenylalanine + Oxygen + H2O <=> 3,4-Dihydroxyphenylacetaldehyde + CO2 + Ammonia + Hydrogen peroxide (R11916, EC 4.1.1.107). Catalysed by 3,4-dihydroxyphenylacetaldehyde synthase: 126367712.
3,4-Dihydroxyphenylacetaldehyde <=> 3,4-Dihydroxyphenylacetate. 3,4-Dihydroxyphenylacetaldehyde + NAD+ + H2O <=> 3,4-Dihydroxyphenylacetate + NADH + H+ (R03300, EC 1.2.1.5). Catalysed by aldehyde dehydrogenase (NAD(P)+): Aldh-III.
3,4-Dihydroxyphenylacetaldehyde <=> 3,4-Dihydroxyphenylacetate. 3,4-Dihydroxyphenylacetaldehyde + NADP+ + H2O <=> 3,4-Dihydroxyphenylacetate + NADPH + H+ (R03302, EC 1.2.1.5). Catalysed by aldehyde dehydrogenase (NAD(P)+): Aldh-III.
L-Formylkynurenine <=> Formylanthranilate. L-Formylkynurenine + H2O <=> Formylanthranilate + L-Alanine (R03936, EC 3.7.1.3). Catalysed by kynureninase: Kynu.
Formylanthranilate <=> Anthranilate. Formylanthranilate + H2O <=> Formate + Anthranilate (R00988, EC 3.5.1.9). Catalysed by arylformamidase: 126381512.
Anthranilate <=> L-Kynurenine. L-Kynurenine + H2O <=> Anthranilate + L-Alanine (R00987, EC 3.7.1.3). Catalysed by kynureninase: Kynu.
L-Kynurenine <=> 4-(2-Aminophenyl)-2,4-dioxobutanoate. L-Kynurenine + 2-Oxoglutarate <=> 4-(2-Aminophenyl)-2,4-dioxobutanoate + L-Glutamate (R01956, EC 2.6.1.7). Catalysed by kynurenine---oxoglutarate transaminase / cysteine-S-conjugate beta-lyase / glutamine---phenylpyruvate transaminase: Kyat; kynurenine/2-aminoadipate aminotransferase: 126377546.
3-Hydroxyanthranilate <=> Cinnavalininate. 2 3-Hydroxyanthranilate + 4 Oxygen <=> Cinnavalininate + 2 Superoxide + 2 Hydrogen peroxide + 2 H+ (R02670, EC 1.11.1.6). Catalysed by catalase: 126366975, 126366977, 126371592, Cat.
Nicotinate D-ribonucleotide <=> Nicotinate. Nicotinate D-ribonucleotide + Diphosphate + ADP + Orthophosphate <=> Nicotinate + 5-Phospho-alpha-D-ribose 1-diphosphate + ATP + H2O + H+ (R01724, EC 6.3.4.21). Catalysed by nicotinate phosphoribosyltransferase: Naprt (126376515).
Nicotinate D-ribonucleotide <=> Nicotinate D-ribonucleoside. Nicotinate D-ribonucleotide + H2O <=> Nicotinate D-ribonucleoside + Orthophosphate (R03346, EC 3.1.3.5). Catalysed by 5'-nucleotidase: Nt5b, 126376525.
Nicotinate D-ribonucleoside <=> Nicotinate. Nicotinate D-ribonucleoside + Orthophosphate <=> Nicotinate + alpha-D-Ribose 1-phosphate + H+ (R02295, EC 2.4.2.1). Catalysed by purine-nucleoside phosphorylase: 126372344.
NAD+ <=> Nicotinamide. NAD+ + H2O <=> Nicotinamide + ADP-ribose (R00102, EC 3.2.2.6). Catalysed by NAD(+) hydrolase SARM1: Sarm (126367745).
NAD+ <=> NADP+. ATP + NAD+ <=> ADP + NADP+ (R00104, EC 2.7.1.23). Catalysed by NAD+ kinase: 126373826, Nadk2 (126378435).
NAD+ <=> Nicotinamide. NAD+ + Histone N6-acetyl-L-lysine + H2O <=> Nicotinamide + Histone-L-lysine + O-Acetyl-ADP-ribose + H+ (R10633, EC 2.3.1.286). Catalysed by NAD-dependent protein deacetylase sirtuin 2: Sirt2 (126375136); NAD-dependent protein deacetylase/lipoamidase sirtuin 4: Sirt4 (126376121); NAD-dependent protein deacetylase sirtuin 5: 126369682; NAD-dependent protein deacetylase sirtuin 6: Sirt6 (126370573); NAD-dependent protein deacetylase sirtuin 7: Sirt7 (126368874).
NAD+ <=> Nicotinamide. NAD+ + Protein N6-acetyl-L-lysine + H2O <=> Nicotinamide + Protein lysine + O-Acetyl-ADP-ribose + H+ (R10634, EC 2.3.1.286). Catalysed by NAD-dependent protein deacetylase sirtuin 2: Sirt2; NAD-dependent protein deacetylase/lipoamidase sirtuin 4: Sirt4; NAD-dependent protein deacetylase sirtuin 5: 126369682; NAD-dependent protein deacetylase sirtuin 6: Sirt6; NAD-dependent protein deacetylase sirtuin 7: Sirt7.
NAD+ <=> NADP+. NADPH + NAD+ + H+ <=> NADP+ + NADH + H+ (R13176, EC 7.1.1.1). Catalysed by proton-translocating NAD(P)+ transhydrogenase: 126381934.
dGDP <=> dGTP. dGTP + Pyruvate <=> dGDP + Phosphoenolpyruvate (R01858, EC 2.7.1.40). Catalysed by pyruvate kinase: 126366155, 126369389, 126369812, 126369816.
dGDP <=> dGMP. ATP + dGMP <=> ADP + dGDP (R02090, EC 2.7.4.8). Catalysed by guanylate kinase: 126374665.
dCDP <=> dCMP. ATP + dCMP <=> ADP + dCDP (R01665, EC 2.7.4.14). Catalysed by UMP-CMP kinase: Dak1.
Links Enzyme N6-(lipoyl)lysine + 4-Methyl-2-oxopentanoate and [Dihydrolipoyllysine-residue (2-methylpropanoyl)transferase] S-(3-methylbutanoyl)dihydrolipoyllysine. 4-Methyl-2-oxopentanoate + Enzyme N6-(lipoyl)lysine <=> [Dihydrolipoyllysine-residue (2-methylpropanoyl)transferase] S-(3-methylbutanoyl)dihydrolipoyllysine + CO2 (R01702, EC 1.2.4.4). Catalysed by 2-oxoisovalerate dehydrogenase E1 component subunit alpha: BckdhA; 2-oxoisovalerate dehydrogenase E1 component subunit beta: BckdhB.
L-Arginine <=> N(omega)-Hydroxyarginine. L-Arginine + Oxygen + NADPH + H+ <=> N(omega)-Hydroxyarginine + NADP+ + H2O (R00558, EC 1.14.13.39). Catalysed by nitric-oxide synthase, brain: Nos (126367455), 126367457.
N(omega)-Hydroxyarginine <=> Nitric oxide. NADPH + 2 N(omega)-Hydroxyarginine + 2 Oxygen + H+ <=> NADP+ + 2 Nitric oxide + 2 L-Citrulline + 2 H2O (R00111, EC 1.14.13.39). Catalysed by nitric-oxide synthase, brain: Nos, 126367457.
4-Aminobutanoate <=> Homocarnosine. Homocarnosine + H2O <=> 4-Aminobutanoate + L-Histidine (R01992, EC 3.4.13.18). Catalysed by cytosolic nonspecific dipeptidase: Cndp2.
D-Arginine <=> 5-Guanidino-2-oxopentanoate. D-Arginine + H2O + Oxygen <=> 5-Guanidino-2-oxopentanoate + Ammonia + Hydrogen peroxide (R02923, EC 1.4.3.3). Catalysed by D-amino-acid oxidase: Daao2.
L-Citrulline <=> L-Arginine. 2 L-Arginine + 4 Oxygen + 3 NADPH + 3 H+ <=> 2 Nitric oxide + 2 L-Citrulline + 3 NADP+ + 4 H2O (R00557, EC 1.14.13.39). Catalysed by nitric-oxide synthase, brain: Nos, 126367457.
Pyridoxal phosphate <=> Pyridoxamine phosphate. Pyridoxamine phosphate + H2O + Oxygen <=> Pyridoxal phosphate + Ammonia + Hydrogen peroxide (R00277, EC 1.4.3.5). Catalysed by pyridoxamine 5'-phosphate oxidase: Pnpo.
Pyridoxamine phosphate <=> Pyridoxamine. ATP + Pyridoxamine <=> ADP + Pyridoxamine phosphate (R02493, EC 2.7.1.35). Catalysed by pyridoxine kinase: Pdxk.
Pyridoxamine phosphate <=> Pyridoxamine. Pyridoxamine + Orthophosphate <=> Pyridoxamine phosphate + H2O (R02494, EC 3.1.3.74). Catalysed by pyridoxal phosphate phosphatase PHOSPHO2: 126378973.
D-Gluconic acid <=> D-Glucono-1,5-lactone. D-Glucono-1,5-lactone + H2O <=> D-Gluconic acid (R01519, EC 3.1.1.17). Catalysed by gluconolactonase: 126379750, 126379879, 126379880.
D-Glucono-1,5-lactone <=> D-Glucose. D-Glucose + Quinone <=> D-Glucono-1,5-lactone + Hydroquinone (R00305, EC 1.1.5.9). Catalysed by glucose 1-dehydrogenase (FAD, quinone): Gld (126375870), 126376000, 126376084.
O-Phospho-L-serine <=> L-Cysteine. O-Phospho-L-serine + Hydrogen sulfide <=> L-Cysteine + Orthophosphate (R07274, EC 2.5.1.47). Catalysed by cysteine synthase: 126372879.
Androstenedione <=> 5alpha-Androstane-3,17-dione. 5alpha-Androstane-3,17-dione + NADP+ <=> Androstenedione + NADPH + H+ (R10242, EC 1.3.1.22). Catalysed by 3-oxo-5-alpha-steroid 4-dehydrogenase 3 / polyprenol reductase: 126366317.
Androsterone <=> Androsterone glucuronide. Androsterone + UDP-glucuronate <=> Androsterone glucuronide + UDP (R02478, EC 2.4.1.17). Catalysed by glucuronosyltransferase: 126367472, 126367477, UGT46A2, 126372081, 126372264, UGT44A1, 126373134, UGT47A1, Ugt2, 126377355, 126377363, 126378893, 126380325, 126380326, 126380327, 126380328, 126380329.
Estrone <=> Estradiol-17beta. Estradiol-17beta + NAD+ <=> Estrone + NADH + H+ (R02352, EC 1.1.1.62). Catalysed by 17beta-estradiol 17-dehydrogenase / very-long-chain 3-oxoacyl-CoA reductase: spidey (126376280); 17beta-estradiol 17-dehydrogenase / 3alpha(17beta)-hydroxysteroid dehydrogenase (NAD+) / 3-oxoacyl-[acyl-carrier protein] reductase alpha subunit: 126380860.
Estriol <=> 16alpha-Hydroxyestrone. Estriol + NAD+ <=> 16alpha-Hydroxyestrone + NADH + H+ (R04681, EC 1.1.1.62). Catalysed by 17beta-estradiol 17-dehydrogenase / very-long-chain 3-oxoacyl-CoA reductase: spidey; 17beta-estradiol 17-dehydrogenase / 3alpha(17beta)-hydroxysteroid dehydrogenase (NAD+) / 3-oxoacyl-[acyl-carrier protein] reductase alpha subunit: 126380860.
Estriol <=> 16alpha-Hydroxyestrone. Estriol + NADP+ <=> 16alpha-Hydroxyestrone + NADPH + H+ (R04682, EC 1.1.1.62). Catalysed by 17beta-estradiol 17-dehydrogenase / very-long-chain 3-oxoacyl-CoA reductase: spidey; 17beta-estradiol 17-dehydrogenase / 3alpha(17beta)-hydroxysteroid dehydrogenase (NAD+) / 3-oxoacyl-[acyl-carrier protein] reductase alpha subunit: 126380860.
Estrone <=> Estradiol-17beta. Estradiol-17beta + NADP+ <=> Estrone + NADPH + H+ (R02353, EC 1.1.1.62). Catalysed by 17beta-estradiol 17-dehydrogenase / very-long-chain 3-oxoacyl-CoA reductase: spidey; 17beta-estradiol 17-dehydrogenase / 3alpha(17beta)-hydroxysteroid dehydrogenase (NAD+) / 3-oxoacyl-[acyl-carrier protein] reductase alpha subunit: 126380860.
Thymidine <=> dTMP. ATP + Thymidine <=> ADP + dTMP (R01567, EC 2.7.1.145). Catalysed by deoxynucleoside kinase: 126369271, 126372417.
Thymidine <=> dTMP. dTMP + H2O <=> Thymidine + Orthophosphate (R01569, EC 3.1.3.5, 3.1.3.89). Catalysed by 5'-nucleotidase: Nt5b, 126376525; 5'-deoxynucleotidase: 126373446.
Biotin <=> Biotinyl-5'-AMP. ATP + Biotin <=> Diphosphate + Biotinyl-5'-AMP (R01074, EC 6.3.4.10, 6.3.4.11, 6.3.4.15, 6.3.4.9). Catalysed by biotin---protein ligase: Hcs (126379869).
Biotinyl-5'-AMP <=> Holo-[carboxylase]. Biotinyl-5'-AMP + Apo-[carboxylase] <=> AMP + Holo-[carboxylase] (R05145, EC 6.3.4.10, 6.3.4.11, 6.3.4.15, 6.3.4.9). Catalysed by biotin---protein ligase: Hcs.
HCO3- <=> CO2. HCO3- + H+ <=> CO2 + H2O (R10092, EC 4.2.1.1). Catalysed by carbonic anhydrase: CAH9 (126369694), CAH3 (126369699), 126369846, CAH1 (126377265); carbonic anhydrase: CAHbeta (126381913); carbonic anhydrase: 126369993; carbonic anhydrase 4: 126369821.
Starch <=> Dextrin. Starch <=> Dextrin + Maltose (R02112, EC 3.2.1.1). Catalysed by alpha-amylase: 126371903, 126371904, 126371905, 126374677.
Maltodextrin <=> Maltose. Maltodextrin + H2O <=> Maltose (R11262, EC 3.2.1.1). Catalysed by alpha-amylase: 126371903, 126371904, 126371905, 126374677.
Maltose <=> D-Glucose. Maltose + H2O <=> 2 D-Glucose (R00028, EC 3.2.1.20). Catalysed by alpha-glucosidase: 126367040, 126370005, 126370295, 126380591, 126380668, 126380831; lysosomal alpha-glucosidase: 126370529.
S-Adenosyl-L-homocysteine <=> S-Adenosyl-L-methionine. S-Adenosyl-L-methionine + Glycine <=> S-Adenosyl-L-homocysteine + Sarcosine (R00367, EC 2.1.1.20). Catalysed by glycine N-methyltransferase: 126366323.
6-Pyruvoyltetrahydropterin <=> 6-Lactoyl-5,6,7,8-tetrahydropterin. 6-Lactoyl-5,6,7,8-tetrahydropterin + NADP+ <=> 6-Pyruvoyltetrahydropterin + NADPH + H+ (R04285, EC 1.1.1.184, 1.1.1.21). Catalysed by aldehyde reductase: 126368961, 126378788, 126378951; carbonyl reductase 1: 126367363, 126369804, 126370602, 126376671, 126377902.
6-Lactoyl-5,6,7,8-tetrahydropterin <=> Tetrahydrobiopterin. Tetrahydrobiopterin + NADP+ <=> 6-Lactoyl-5,6,7,8-tetrahydropterin + NADPH + H+ (R01813, EC 1.1.1.153). Catalysed by sepiapterin reductase: Sptr.
Tetrahydrobiopterin <=> Dihydrobiopterin. Dihydrobiopterin + NADH + H+ <=> Tetrahydrobiopterin + NAD+ (R01793, EC 1.5.1.34). Catalysed by dihydropteridine reductase: Dhpr (126374447).
7,8-Dihydrobiopterin <=> Sepiapterin. 7,8-Dihydrobiopterin + NADP+ <=> Sepiapterin + NADPH + H+ (R02975, EC 1.1.1.153, 1.1.1.184). Catalysed by sepiapterin reductase: Sptr; carbonyl reductase 1: 126367363, 126369804, 126370602, 126376671, 126377902.
Tetrahydrobiopterin <=> Dihydrobiopterin. Dihydrobiopterin + NADPH + H+ <=> Tetrahydrobiopterin + NADP+ (R01794, EC 1.5.1.34). Catalysed by dihydropteridine reductase: Dhpr.
Tetrahydrobiopterin <=> 4a-Hydroxytetrahydrobiopterin. L-Phenylalanine + Tetrahydrobiopterin + Oxygen <=> L-Tyrosine + 4a-Hydroxytetrahydrobiopterin (R07211, EC 1.14.16.1). Catalysed by phenylalanine-4-hydroxylase: 126380462.
4a-Hydroxytetrahydrobiopterin <=> Dihydrobiopterin. 4a-Hydroxytetrahydrobiopterin <=> Dihydrobiopterin + H2O (R04734, EC 4.2.1.96). Catalysed by 4a-hydroxytetrahydrobiopterin dehydratase: Pcd (126375014).
Tetrahydrobiopterin <=> 4a-Hydroxytetrahydrobiopterin. L-Tyrosine + Tetrahydrobiopterin + Oxygen <=> 3,4-Dihydroxy-L-phenylalanine + 4a-Hydroxytetrahydrobiopterin (R07212, EC 1.14.16.2). Catalysed by tyrosine 3-monooxygenase: ple.
Tetrahydrobiopterin <=> 4a-Hydroxytetrahydrobiopterin. L-Tryptophan + Tetrahydrobiopterin + Oxygen <=> 5-Hydroxy-L-tryptophan + 4a-Hydroxytetrahydrobiopterin (R07213, EC 1.14.16.4). Catalysed by tryptophan 5-monooxygenase: Trhn.
Tetrahydrobiopterin <=> 6-(1'-Hydroxy-2'-oxopropyl)-tetrahydropterin. Tetrahydrobiopterin + NADP+ <=> 6-(1'-Hydroxy-2'-oxopropyl)-tetrahydropterin + NADPH + H+ (R11764, EC 1.1.1.21). Catalysed by aldehyde reductase: 126368961, 126378788, 126378951.
6-(1'-Hydroxy-2'-oxopropyl)-tetrahydropterin <=> 6-Pyruvoyltetrahydropterin. 6-(1'-Hydroxy-2'-oxopropyl)-tetrahydropterin + NADP+ <=> 6-Pyruvoyltetrahydropterin + NADPH + H+ (R11763, EC 1.1.1.153). Catalysed by sepiapterin reductase: Sptr.
Tetrahydrobiopterin <=> 7,8-Dihydrobiopterin. Tetrahydrobiopterin + NADP+ <=> 7,8-Dihydrobiopterin + NADPH + H+ (R11765, EC 1.5.1.3). Catalysed by dihydrofolate reductase: Dhfr.
N-Acetylneuraminate <=> N-Acetyl-D-mannosamine. N-Acetylneuraminate <=> N-Acetyl-D-mannosamine + Pyruvate (R01811, EC 4.1.3.3). Catalysed by N-acetylneuraminate lyase: 126375296, 126375305, 126375309, 126375312.
Very-long-chain acyl-CoA <=> Very-long-chain trans-2,3-dehydroacyl-CoA. Very-long-chain acyl-CoA + NADP+ <=> Very-long-chain trans-2,3-dehydroacyl-CoA + NADPH + H+ (R10828, EC 1.3.1.93). Catalysed by very-long-chain enoyl-CoA reductase: Sc2 (126376464).
Sphinganine <=> Sphinganine 1-phosphate. ATP + Sphinganine <=> ADP + Sphinganine 1-phosphate (R02976, EC 2.7.1.91). Catalysed by sphingosine kinase: 126372470.
Sphinganine 1-phosphate <=> Ethanolamine phosphate. Sphinganine 1-phosphate <=> Ethanolamine phosphate + Hexadecanal (R02464, EC 4.1.2.27). Catalysed by sphinganine-1-phosphate aldolase: Sply.
Ethanolamine phosphate <=> Acetaldehyde. Ethanolamine phosphate + H2O <=> Acetaldehyde + Ammonia + Orthophosphate (R00748, EC 4.2.3.2). Catalysed by ethanolamine-phosphate phospho-lyase: 126369872.
Sphinganine <=> Dihydroceramide. Dihydroceramide + H2O <=> Fatty acid + Sphinganine (R06518, EC 3.5.1.23). Catalysed by neutral ceramidase: CDase, 126381714.
Sphinganine <=> Sphinganine 1-phosphate. Sphinganine 1-phosphate + H2O <=> Sphinganine + Orthophosphate (R06520, EC 3.1.3.4). Catalysed by phospholipid phosphatase: 126374192, 126374195, 126374212, 126374411, 126374419, 126374429; sphingosine-1-phosphate phosphatase 1: 126368195.
Phytosphingosine <=> Phytoceramide. Phytoceramide + H2O <=> Fatty acid + Phytosphingosine (R06528, EC 3.5.1.23). Catalysed by neutral ceramidase: CDase, 126381714.
N-Acylsphingosine <=> Sphingosine. Acyl-CoA + Sphingosine <=> CoA + N-Acylsphingosine (R01496, EC 2.3.1.291). Catalysed by sphingoid base N-palmitoyltransferase: 126376270, 126376271.
Sphingosine <=> Sphingosine 1-phosphate. Sphingosine 1-phosphate + H2O <=> Sphingosine + Orthophosphate (R06521, EC 3.1.3.4). Catalysed by phospholipid phosphatase: 126374192, 126374195, 126374212, 126374411, 126374419, 126374429; sphingosine-1-phosphate phosphatase 1: 126368195.
N-Acylsphingosine <=> Glucosylceramide. Glucosylceramide + H2O <=> D-Glucose + N-Acylsphingosine (R01498, EC 3.2.1.45). Catalysed by glucosylceramidase: 126375878, 126375883, 126382366; non-lysosomal glucosylceramidase: 126367997.
N-Acylsphingosine <=> Sphingomyelin. Sphingomyelin + H2O <=> N-Acylsphingosine + Choline phosphate (R02541, EC 3.1.4.12). Catalysed by sphingomyelin phosphodiesterase: 126377622; sphingomyelin phosphodiesterase 2: nSMase (126382384); sphingomyelin phosphodiesterase 4: 126367895.
N-Acylsphingosine <=> Ceramide 1-phosphate. Ceramide 1-phosphate + H2O <=> N-Acylsphingosine + Orthophosphate (R06522, EC 3.1.3.4). Catalysed by phospholipid phosphatase: 126374192, 126374195, 126374212, 126374411, 126374419, 126374429; sphingosine-1-phosphate phosphatase 1: 126368195.
N-Acylsphingosine <=> Sphingomyelin. N-Acylsphingosine + Phosphatidylcholine <=> Sphingomyelin + 1,2-Diacyl-sn-glycerol (R08969, EC 2.7.8.27). Catalysed by sphingomyelin synthase / ceramide phosphoethanolamine synthase / phosphatidylethanolamine phospholipase C: 126366522.
S-(Hydroxymethyl)glutathione <=> S-Formylglutathione. S-(Hydroxymethyl)glutathione + NAD+ <=> S-Formylglutathione + NADH + H+ (R06983, EC 1.1.1.284). Catalysed by S-(hydroxymethyl)glutathione dehydrogenase / alcohol dehydrogenase: Fdh.
S-Formylglutathione <=> Formate. S-Formylglutathione + H2O <=> Formate + Glutathione (R00527, EC 3.1.2.12). Catalysed by S-formylglutathione hydrolase: 126381840.
(GlcNAc)2 (Man)5 (Asn)1 <=> (GlcNAc)3 (Man)5 (Asn)1. UDP-N-acetyl-D-glucosamine + G00012 <=> UDP + G00013 (R05983, EC 2.4.1.101). Catalysed by alpha-1,3-mannosyl-glycoprotein beta-1,2-N-acetylglucosaminyltransferase: gly (126378430).
Molybdoenzyme molybdenum cofactor <=> Thio-molybdenum cofactor. Molybdoenzyme molybdenum cofactor + L-Cysteine + Reduced acceptor + H+ <=> Thio-molybdenum cofactor + L-Alanine + H2O + Acceptor (R11583, EC 2.8.1.9). Catalysed by molybdenum cofactor sulfurtransferase: mal (126369495).
3-Methoxy-4-hydroxyphenylacetaldehyde <=> Homovanillate. 3-Methoxy-4-hydroxyphenylacetaldehyde + NAD+ + H2O <=> Homovanillate + NADH + H+ (R04888, EC 1.2.1.5). Catalysed by aldehyde dehydrogenase (NAD(P)+): Aldh-III.
3-Methoxy-4-hydroxyphenylacetaldehyde <=> Homovanillate. 3-Methoxy-4-hydroxyphenylacetaldehyde + NADP+ + H2O <=> Homovanillate + NADPH + H+ (R04889, EC 1.2.1.5). Catalysed by aldehyde dehydrogenase (NAD(P)+): Aldh-III.
gamma-L-Glutamyl-L-cysteine <=> 5-Oxoproline + L-Cysteine (R02743, EC 4.3.2.9). Catalysed by gamma-glutamylcyclotransferase: 126376360, 126380387.
5-Oxoproline <=> L-Glutamate. ATP + 5-Oxoproline + 2 H2O <=> ADP + Orthophosphate + L-Glutamate (R00251, EC 3.5.2.9). Catalysed by 5-oxoprolinase (ATP-hydrolysing): 126376468.
Propanoate <=> Propanoyl-CoA. ATP + Propanoate + CoA <=> AMP + Diphosphate + Propanoyl-CoA (R00925, EC 6.2.1.1, 6.2.1.17). Catalysed by acetyl-CoA synthetase: AcCoAS; propionyl-CoA synthetase: 126380453.
D-Tagatose 6-phosphate <=> D-Tagatose 1,6-bisphosphate. D-Tagatose 6-phosphate + ATP <=> D-Tagatose 1,6-bisphosphate + ADP (R03236, EC 2.7.1.11). Catalysed by 6-phosphofructokinase 1: Pfk.
D-Tagatose 6-phosphate <=> D-Tagatose 1,6-bisphosphate. CTP + D-Tagatose 6-phosphate <=> CDP + D-Tagatose 1,6-bisphosphate (R03237, EC 2.7.1.11). Catalysed by 6-phosphofructokinase 1: Pfk.
D-Tagatose 6-phosphate <=> D-Tagatose 1,6-bisphosphate. UTP + D-Tagatose 6-phosphate <=> UDP + D-Tagatose 1,6-bisphosphate (R03238, EC 2.7.1.11). Catalysed by 6-phosphofructokinase 1: Pfk.
D-Tagatose 6-phosphate <=> D-Tagatose 1,6-bisphosphate. ITP + D-Tagatose 6-phosphate <=> IDP + D-Tagatose 1,6-bisphosphate (R03239, EC 2.7.1.11). Catalysed by 6-phosphofructokinase 1: Pfk.
D-myo-Inositol 1,4,5-trisphosphate <=> 1D-myo-Inositol 1,4-bisphosphate. D-myo-Inositol 1,4,5-trisphosphate + H2O <=> 1D-myo-Inositol 1,4-bisphosphate + Orthophosphate (R03394, EC 3.1.3.56). Catalysed by inositol polyphosphate 5-phosphatase INPP5A: 5PtaseI; inositol polyphosphate 5-phosphatase INPP5J/K: 126371900.
1D-myo-Inositol 1,4-bisphosphate <=> myo-Inositol 4-phosphate. 1D-myo-Inositol 1,4-bisphosphate + H2O <=> myo-Inositol 4-phosphate + Orthophosphate (R03393, EC 3.1.3.57). Catalysed by inositol polyphosphate 1-phosphatase: Ipp.
myo-Inositol 4-phosphate <=> myo-Inositol. myo-Inositol 4-phosphate + H2O <=> myo-Inositol + Orthophosphate (R01186, EC 3.1.3.25). Catalysed by myo-inositol-1(or 4)-monophosphatase: 126368974.
D-myo-Inositol 1,4,5-trisphosphate <=> 1D-myo-Inositol 1,3,4,5-tetrakisphosphate. 1D-myo-Inositol 1,3,4,5-tetrakisphosphate + H2O <=> D-myo-Inositol 1,4,5-trisphosphate + Orthophosphate (R03434, EC 3.1.3.62). Catalysed by multiple inositol-polyphosphate phosphatase / 2,3-bisphosphoglycerate 3-phosphatase: 126367164, Mipp2, 126369192, 126371730.
1D-myo-Inositol 1,3,4,5-tetrakisphosphate <=> 1D-myo-Inositol 1,3,4-trisphosphate. ATP + 1D-myo-Inositol 1,3,4-trisphosphate <=> ADP + 1D-myo-Inositol 1,3,4,5-tetrakisphosphate (R03428, EC 2.7.1.159). Catalysed by inositol-1,3,4-trisphosphate 5/6-kinase / inositol-tetrakisphosphate 1-kinase: 126373014.
D-myo-Inositol 1,4,5-trisphosphate <=> 1D-myo-Inositol 1,4,5,6-tetrakisphosphate. ATP + D-myo-Inositol 1,4,5-trisphosphate <=> ADP + 1D-myo-Inositol 1,4,5,6-tetrakisphosphate (R05800, EC 2.7.1.151). Catalysed by inositol-polyphosphate multikinase: Ipk2.
1D-myo-Inositol 1,4,5,6-tetrakisphosphate <=> 1D-myo-Inositol 1,3,4,5,6-pentakisphosphate. ATP + 1D-myo-Inositol 1,4,5,6-tetrakisphosphate <=> ADP + 1D-myo-Inositol 1,3,4,5,6-pentakisphosphate (R05801, EC 2.7.1.151). Catalysed by inositol-polyphosphate multikinase: Ipk2.
4-Aminobutyraldehyde <=> 4-Aminobutanoate. 4-Aminobutyraldehyde + NADP+ + H2O <=> 4-Aminobutanoate + NADPH + H+ (R01986, EC 1.2.1.3). Catalysed by aldehyde dehydrogenase (NAD+): 126368427, 126368428, Aldh; aldehyde dehydrogenase family 7 member A1: Aldh7A1.
4-Aminobutyraldehyde <=> 4-Aminobutanoate. 4-Aminobutyraldehyde + NAD+ + H2O <=> 4-Aminobutanoate + NADH + H+ (R02549, EC 1.2.1.3). Catalysed by aldehyde dehydrogenase (NAD+): 126368427, 126368428, Aldh; aldehyde dehydrogenase family 7 member A1: Aldh7A1.
Putrescine <=> N-Acetylputrescine. Acetyl-CoA + Putrescine <=> CoA + N-Acetylputrescine (R01154, EC 2.3.1.57). Catalysed by diamine N-acetyltransferase: 126381943, 126382163.
Spermidine <=> Spermine. S-Adenosylmethioninamine + Spermidine <=> 5'-Methylthioadenosine + Spermine (R02869, EC 2.5.1.22). Catalysed by spermine synthase: Sms (126367072).
5-Hydroxy-N-formylkynurenine <=> 5-Hydroxykynurenine. 5-Hydroxy-N-formylkynurenine + H2O <=> 5-Hydroxykynurenine + Formate (R04911, EC 3.5.1.9). Catalysed by arylformamidase: 126381512.
3-Methoxy-4-hydroxyphenylglycolaldehyde <=> 3-Methoxy-4-hydroxymandelate. 3-Methoxy-4-hydroxyphenylglycolaldehyde + NAD+ + H2O <=> 3-Methoxy-4-hydroxymandelate + NADH + H+ (R04891, EC 1.2.1.5). Catalysed by aldehyde dehydrogenase (NAD(P)+): Aldh-III.
3-Methoxy-4-hydroxyphenylglycolaldehyde <=> 3-Methoxy-4-hydroxymandelate. 3-Methoxy-4-hydroxyphenylglycolaldehyde + NADP+ + H2O <=> 3-Methoxy-4-hydroxymandelate + NADPH + H+ (R04892, EC 1.2.1.5). Catalysed by aldehyde dehydrogenase (NAD(P)+): Aldh-III.
3,4-Dihydroxymandelaldehyde <=> 3,4-Dihydroxyphenylethyleneglycol. 3,4-Dihydroxyphenylethyleneglycol + NAD+ <=> 3,4-Dihydroxymandelaldehyde + NADH + H+ (R04880, EC 1.1.1.1). Catalysed by S-(hydroxymethyl)glutathione dehydrogenase / alcohol dehydrogenase: Fdh.
3,4-Dihydroxymandelaldehyde <=> 3,4-Dihydroxymandelate. 3,4-Dihydroxymandelaldehyde + NAD+ + H2O <=> 3,4-Dihydroxymandelate + NADH + H+ (R04882, EC 1.2.1.5). Catalysed by aldehyde dehydrogenase (NAD(P)+): Aldh-III.
3,4-Dihydroxymandelaldehyde <=> 3,4-Dihydroxymandelate. 3,4-Dihydroxymandelaldehyde + NADP+ + H2O <=> 3,4-Dihydroxymandelate + NADPH + H+ (R04883, EC 1.2.1.5). Catalysed by aldehyde dehydrogenase (NAD(P)+): Aldh-III.
L-Glutamate 5-semialdehyde <=> L-Glutamate. L-Glutamate 5-semialdehyde + NAD+ + H2O <=> L-Glutamate + NADH + H+ (R00245, EC 1.2.1.88). Catalysed by 1-pyrroline-5-carboxylate dehydrogenase: P5CDh1.
3'-Phosphoadenylyl sulfate <=> Adenylyl sulfate. 3'-Phosphoadenylyl sulfate + H2O <=> Adenylyl sulfate + Orthophosphate (R00508, EC 3.1.3.7). Catalysed by 3'(2'), 5'-bisphosphate nucleotidase: 126374998; Golgi-resident PAP phosphatase: 126372525.
D-Galactose <=> Galactitol. D-Galactose + NADH + H+ <=> Galactitol + NAD+ (R01093, EC 1.1.1.21). Catalysed by aldehyde reductase: 126368961, 126378788, 126378951.
D-Galactose <=> Galactitol. D-Galactose + NADPH + H+ <=> Galactitol + NADP+ (R01095, EC 1.1.1.21). Catalysed by aldehyde reductase: 126368961, 126378788, 126378951.

This pathway is Metabolic pathways - Pectinophora gossypiella (pink bollworm).
KEGG pathway pgw01100
